One subsystem of iATCC19606 (hzauzqy/Exogenous-Nutrients), a genome-scale metabolic model of an organism or community that the file does not name: 509 reactions and 482 genes (part 3 of 3).

354. thymidine:phosphate deoxy-alpha-D-ribosyltransferase, EC 2.4.2.2, 2.4.2.4
   Orthophosphate + Thymidine -> Thymine + 2-Deoxy-D-ribose 1-phosphate  (cytoplasm)

355. D-Glutamine amidohydrolase, EC 3.5.1.2, 3.5.1.35, 3.5.1.38
   D-Glutamine + H2O -> Ammonia + D-Glutamate  (cytoplasm)
   Genes: COBRAProtein340 [PROKKA_00224] or COBRAProtein145 [PROKKA_03211]

356. Pyridoxamine:oxygen oxidoreductase (deaminating), EC 1.4.3.5
   Oxygen + Pyridoxamine + H2O -> Pyridoxal + Hydrogen peroxide + Ammonia  (cytoplasm)
   Genes: COBRAProtein99 [PROKKA_01218]

357. pyridoxine:oxygen oxidoreductase (deaminating), EC 1.1.3.12, 1.4.3.5
   Oxygen + Pyridoxine -> Pyridoxal + Hydrogen peroxide  (cytoplasm)
   Genes: COBRAProtein99 [PROKKA_01218]

358. ATP:D-Gluconate 6-phosphotransferase, EC 2.7.1.12
   ATP + D-Gluconic acid -> 6-Phospho-D-gluconate + ADP  (cytoplasm)
   Genes: COBRAProtein363 [PROKKA_00630]

359. 6-Phospho-D-gluconate hydro-lyase(2-dehydro-3-deoxy-6-phospho-D-gluconate-forming), EC 4.2.1.12
   6-Phospho-D-gluconate -> 2-Dehydro-3-deoxy-6-phospho-D-gluconate + H2O  (cytoplasm)
   Genes: COBRAProtein406 [PROKKA_00633]

360. 2-dehydro-3-deoxy-6-phospho-D-gluconate D-glyceraldehyde-3-phosphate-lyase (pyruvate-forming), EC 4.1.2.14, 4.1.2.55
   2-Dehydro-3-deoxy-6-phospho-D-gluconate -> D-Glyceraldehyde 3-phosphate + Pyruvate  (cytoplasm)
   Genes: COBRAProtein138 [PROKKA_00632]

361. D-Gluconate:NADP+ 2-oxidoreductase, EC 1.1.1.215
   NADP+ + D-Gluconic acid <-> NADPH + H+ + 2-Keto-D-gluconic acid  (cytoplasm)
   Genes: COBRAProtein179 [PROKKA_02376]

362. D-mannose 6-phosphate 1,6-phosphomutase, EC 5.4.2.8
   D-Mannose 6-phosphate <-> D-Mannose 1-phosphate  (cytoplasm)
   Genes: COBRAProtein238 [PROKKA_00114] or COBRAProtein239 [PROKKA_01038]

363. GTP:alpha-D-mannose-1-phosphate guanylyltransferase, EC 2.7.7.13
   D-Mannose 1-phosphate + GTP -> GDP-mannose + Diphosphate  (cytoplasm)

364. gamma-L-glutamyl-L-cysteinyl-glycine:spermidine ligase (ADP-forming), EC 6.3.1.8, 6.3.1.9
   External Spermidine [extracellular] + ATP [cytoplasm] -> Orthophosphate [cytoplasm] + Spermidine [cytoplasm] + ADP [cytoplasm]

365. 2'-deoxyguanosine 5'-monophosphate phosphohydrolase, EC 3.1.3.5, 3.1.3.89
   dGMP + H2O -> Orthophosphate + Deoxyguanosine  (cytoplasm)
   Genes: COBRAProtein39 [PROKKA_02138] or COBRAProtein41 [PROKKA_02917] or COBRAProtein40 [PROKKA_02874]

366. 3-(Indol-3-yl)pyruvate carboxy-lyase [(2-indol-3-yl)acetaldehyde-forming], EC 4.1.1.43, 4.1.1.74
   Indolepyruvate -> Indole-3-acetaldehyde + CO2  (cytoplasm)
   Genes: COBRAProtein203 [PROKKA_02121]

367. Indole-3-acetaldehyde:NAD+ oxidoreductase, EC 1.2.1.3
   NAD+ + Indole-3-acetaldehyde + H2O -> NADH + Indole-3-acetate + H+  (cytoplasm)
   Genes: COBRAProtein186 [PROKKA_02119] or COBRAProtein187 [PROKKA_02541] or COBRAProtein188 [PROKKA_03701] or COBRAProtein185 [PROKKA_00219]

368. (S)-3-Hydroxybutanoyl-CoA:NAD+ oxidoreductase, EC 1.1.1.35
   (S)-3-Hydroxybutanoyl-CoA + NAD+ <-> NADH + Acetoacetyl-CoA + H+  (cytoplasm)
   Genes: COBRAProtein389 [PROKKA_02492] or COBRAProtein390 [PROKKA_03590] or COBRAProtein388 [PROKKA_00821]

369. (S)-3-Hydroxybutanoyl-CoA:NADP+ oxidoreductase, EC 1.1.1.157
   NADP+ + (S)-3-Hydroxybutanoyl-CoA <-> NADPH + Acetoacetyl-CoA + H+  (cytoplasm)
   Genes: COBRAProtein392 [PROKKA_03726] or COBRAProtein391 [PROKKA_03673]

370. 2'-Deoxyadenosine 5'-diphosphate:oxidized-thioredoxin 2'-oxidoreductase, EC 1.17.4.1
   Thioredoxin + ADP -> dADP + Thioredoxin disulfide + H2O  (cytoplasm)
   Genes: COBRAProtein398 [PROKKA_00449] and COBRAProtein399 [PROKKA_00451]

371. 2'-Deoxyguanosine 5'-diphosphate:oxidized-thioredoxin 2'-oxidoreductase, EC 1.17.4.1
   Thioredoxin + GDP -> Thioredoxin disulfide + dGDP + H2O  (cytoplasm)
   Genes: COBRAProtein398 [PROKKA_00449] and COBRAProtein399 [PROKKA_00451]

372. ATP:dGDP phosphotransferase, EC 2.7.4.6
   ATP + dGDP <-> dGTP + ADP  (cytoplasm)
   Genes: COBRAProtein32 [PROKKA_00620]

373. ATP:dGMP phosphotransferase, EC 2.7.4.8, 2.7.4.12
   ATP + dGMP <-> ADP + dGDP  (cytoplasm)
   Genes: COBRAProtein105 [PROKKA_01472]

374. D-Glucosamine 1-phosphate 1,6-phosphomutase, EC 5.4.2.10
   D-Glucosamine 6-phosphate <-> alpha-D-Glucosamine 1-phosphate  (cytoplasm)
   Genes: COBRAProtein409 [PROKKA_01219] or COBRAProtein408 [PROKKA_01087]

375. 2'-deoxyadenosine 5'-monophosphate phosphohydrolase, EC 3.1.3.5, 3.1.3.89
   dAMP + H2O -> Orthophosphate + Deoxyadenosine  (cytoplasm)
   Genes: COBRAProtein39 [PROKKA_02138] or COBRAProtein41 [PROKKA_02917] or COBRAProtein40 [PROKKA_02874]

376. Deoxyadenosine aminohydrolase, EC 3.5.4.4
   Deoxyadenosine + H2O <-> Deoxyinosine + Ammonia  (cytoplasm)
   Genes: COBRAProtein339 [PROKKA_03362] or COBRAProtein338 [PROKKA_00480]

377. ATP:dTMP phosphotransferase, EC 2.7.4.9, 2.7.4.12
   ATP + dTMP <-> ADP + dTDP  (cytoplasm)
   Genes: COBRAProtein412 [PROKKA_02041]

378. ATP:dTDP phosphotransferase, EC 2.7.4.6
   ATP + dTDP <-> dTTP + ADP  (cytoplasm)
   Genes: COBRAProtein32 [PROKKA_00620]

379. Thiamin hydrolase, EC 3.5.99.2
   Thiamine + H2O <-> 4-Amino-5-hydroxymethyl-2-methylpyrimidine + 5-(2-Hydroxyethyl)-4-methylthiazole + H+  (cytoplasm)
   Genes: COBRAProtein415 [PROKKA_01188]

380. ATP:4-amino-5-hydroxymethyl-2-methylpyrimidine 5-phosphotransferase, EC 2.7.1.49
   ATP + 4-Amino-5-hydroxymethyl-2-methylpyrimidine -> 4-Amino-2-methyl-5-phosphomethylpyrimidine + ADP  (cytoplasm)
   Genes: COBRAProtein37 [PROKKA_00374]

381. ATP:4-amino-2-methyl-5-phosphomethylpyrimidine phosphotransferase, EC 2.7.4.7
   4-Amino-2-methyl-5-phosphomethylpyrimidine + ATP -> 2-Methyl-4-amino-5-hydroxymethylpyrimidine diphosphate + ADP  (cytoplasm)
   Genes: COBRAProtein37 [PROKKA_00374]

382. 2-methyl-4-amino-5-hydroxymethylpyrimidine-diphosphate:4-methyl-5-(2-phosphoethyl)-thiazole 2-methyl-4-aminopyridine-5-methenyltransferase, EC 2.5.1.3
   2-Methyl-4-amino-5-hydroxymethylpyrimidine diphosphate + 4-Methyl-5-(2-phosphoethyl)thiazole -> Diphosphate + Thiamin monophosphate  (cytoplasm)
   Genes: COBRAProtein530 [PROKKA_02105]

383. ATP:4-methyl-5-(2-hydroxyethyl)-thiazole 2-phosphotransferase, EC 2.7.1.50
   ATP + 5-(2-Hydroxyethyl)-4-methylthiazole <-> 4-Methyl-5-(2-phosphoethyl)thiazole + ADP  (cytoplasm)
   Genes: COBRAProtein605 [PROKKA_02547]

384. dihydrofolate:NAD+ oxidoreductase, EC 1.5.1.3
   NADH + Folate + H+ -> Dihydrofolate + NAD+  (cytoplasm)
   Genes: COBRAProtein231 [PROKKA_00670]

385. dihydrofolate:NADP+ oxidoreductase, EC 1.5.1.3
   NADPH + Folate + H+ -> NADP+ + Dihydrofolate  (cytoplasm)
   Genes: COBRAProtein231 [PROKKA_00670]

386. ATP:1,2-diacylglycerol 3-phosphotransferase, EC 2.7.1.107
   1,2-Diacyl-sn-glycerol + ATP -> Phosphatidate + ADP  (cytoplasm)
   Genes: COBRAProtein436 [PROKKA_01938]

387. acyl-CoA:1-acyl-sn-glycerol-3-phosphate 2-O-acyltransferase, EC 2.3.1.51
   Phosphatidate + CoA <-> Acyl-CoA + 1-Acyl-sn-glycerol 3-phosphate  (cytoplasm)
   Genes: COBRAProtein307 [PROKKA_02383]

388. (S)-4-Amino-5-oxopentanoate 4,5-aminomutase, EC 5.4.3.8
   (S)-4-Amino-5-oxopentanoate -> 5-Aminolevulinate  (cytoplasm)
   Genes: COBRAProtein438 [PROKKA_02106]

389. 5-Aminolevulinate hydro-lyase (adding 5-aminolevulinate and cyclizing, EC 4.2.1.24
   2 5-Aminolevulinate -> Porphobilinogen + 2 H2O  (cytoplasm)
   Genes: COBRAProtein8 [PROKKA_00133] or COBRAProtein9 [PROKKA_01952]

390. Porphobilinogen ammonia-lyase (polymerizing), EC 2.5.1.61
   4 Porphobilinogen + H2O -> 4 Ammonia + Hydroxymethylbilane  (cytoplasm)
   Genes: COBRAProtein15 [PROKKA_00863]

391. Hydroxymethylbilane hydro-lyase(cyclizing), EC 4.2.1.75
   Hydroxymethylbilane -> Uroporphyrinogen III + H2O  (cytoplasm)
   Genes: COBRAProtein522 [PROKKA_00862]

392. Uroporphyrinogen-III carboxy-lyase, EC 4.1.1.37
   Uroporphyrinogen III -> Coproporphyrinogen III + 4 CO2  (cytoplasm)
   Genes: COBRAProtein527 [PROKKA_02181]

393. Coproporphyrinogen:oxygen oxidoreductase(decarboxylating), EC 1.3.3.3
   Oxygen + Coproporphyrinogen III -> Protoporphyrinogen IX + 2 CO2  (cytoplasm)
   Genes: COBRAProtein529 [PROKKA_01534]

394. Phenylacetaldehyde:NAD+ oxidoreductase, EC 1.2.1.5, 1.2.1.39
   Phenylacetaldehyde + NAD+ + H2O <-> Phenylacetic acid + NADH + H+  (cytoplasm)
   Genes: COBRAProtein467 [PROKKA_02778]

395. D-fructose 1-phosphate D-glyceraldehyde-3-phosphate-lyase, EC 4.1.2.13
   D-Fructose 1-phosphate -> D-Glyceraldehyde + Glycerone phosphate  (cytoplasm)
   Genes: COBRAProtein258 [PROKKA_03112]

396. Glutaryl-CoA:dihydrolipoamide S-succinyltransferase, EC 2.3.1.61
   Glutaryl-CoA + Enzyme N6-(dihydrolipoyl)lysine <-> [Dihydrolipoyllysine-residue succinyltransferase] S-glutaryldihydrolipoyllysine + CoA  (cytoplasm)
   Genes: COBRAProtein445 [PROKKA_01886]

397. N-Succinyl-LL-2,6-diaminoheptanedioate amidohydrolase, EC 3.5.1.18
   N-Succinyl-LL-2,6-diaminoheptanedioate + H2O -> Succinate + LL-2,6-Diaminoheptanedioate  (cytoplasm)
   Genes: COBRAProtein476 [PROKKA_01664]

398. LL-2,6-Diaminoheptanedioate 2-epimerase, EC 5.1.1.7
   LL-2,6-Diaminoheptanedioate <-> meso-2,6-Diaminoheptanedioate  (cytoplasm)
   Genes: COBRAProtein477 [PROKKA_01970]

399. meso-2,6-diaminoheptanedioate carboxy-lyase (L-lysine-forming), EC 4.1.1.20
   meso-2,6-Diaminoheptanedioate -> L-Lysine + CO2  (cytoplasm)
   Genes: COBRAProtein136 [PROKKA_01969]

400. alpha-D-Glucose 6-phosphate ketol-isomerase, EC 5.1.3.15, 5.3.1.9
   alpha-D-Glucose 6-phosphate <-> beta-D-Glucose 6-phosphate  (cytoplasm)
   Genes: COBRAProtein479 [PROKKA_01040]

401. D-Glucuronolactone:NAD+ oxidoreductase, EC 1.2.1.3
   D-Glucuronolactone + NAD+ + 2 H2O <-> D-Glucarate + NADH + H+  (cytoplasm)
   Genes: COBRAProtein186 [PROKKA_02119] or COBRAProtein187 [PROKKA_02541] or COBRAProtein188 [PROKKA_03701] or COBRAProtein185 [PROKKA_00219]

402. D-Glucarate hydro-lyase, EC 4.2.1.40
   D-Glucarate <-> H2O + 5-Dehydro-4-deoxy-D-glucarate  (cytoplasm)
   Genes: COBRAProtein480 [PROKKA_03327]

403. 5-Dehydro-4-deoxy-D-glucarate hydro-lyase (decarboxylating), EC 4.2.1.41
   5-Dehydro-4-deoxy-D-glucarate <-> CO2 + H2O + 2,5-Dioxopentanoate  (cytoplasm)
   Genes: COBRAProtein439 [PROKKA_03328]

404. 3-Hydroxypropionyl-CoA hydro-lyase, EC 4.2.1.17, 4.2.1.116
   3-Hydroxypropionyl-CoA <-> Propenoyl-CoA + H2O  (cytoplasm)
   Genes: COBRAProtein504 [PROKKA_01638] or COBRAProtein505 [PROKKA_02023] or COBRAProtein506 [PROKKA_03089] or COBRAProtein512 [PROKKA_03742] or COBRAProtein511 [PROKKA_03728] or COBRAProtein510 [PROKKA_03721] or COBRAProtein509 [PROKKA_03672] or COBRAProtein508 [PROKKA_03671] or COBRAProtein507 [PROKKA_03338] or COBRAProtein500 [PROKKA_00204] or COBRAProtein501 [PROKKA_00568] or COBRAProtein502 [PROKKA_00996] or COBRAProtein503 [PROKKA_00997] or COBRAProtein388 [PROKKA_00821]

405. 4-Maleylacetoacetate cis-trans-isomerase, EC 5.2.1.2
   4-Maleylacetoacetate -> 4-Fumarylacetoacetate  (cytoplasm)
   Genes: COBRAProtein523 [PROKKA_01309]

406. 4-fumarylacetoacetate fumarylhydrolase, EC 3.7.1.2
   4-Fumarylacetoacetate + H2O -> Fumarate + Acetoacetate  (cytoplasm)
   Genes: COBRAProtein319 [PROKKA_01308]

407. trans-4-Hydroxy-L-proline:NAD+ 5-oxidoreductase, EC 1.5.1.2
   NAD+ + Hydroxyproline -> NADH + L-1-Pyrroline-3-hydroxy-5-carboxylate + H+  (cytoplasm)
   Genes: COBRAProtein293 [PROKKA_03490] or COBRAProtein292 [PROKKA_00532]

408. L-1-pyrroline-3-hydroxy-5-carboxylate:NAD+ oxidoreductase, EC 1.2.1.88
   L-1-Pyrroline-3-hydroxy-5-carboxylate + NAD+ + H2O -> NADH + L-erythro-4-Hydroxyglutamate + H+  (cytoplasm)
   Genes: COBRAProtein184 [PROKKA_03130]

409. L-1-pyrroline-3-hydroxy-5-carboxylate:NADP+ oxidoreductase, EC 1.2.1.88
   NADP+ + L-1-Pyrroline-3-hydroxy-5-carboxylate + H2O -> NADPH + L-erythro-4-Hydroxyglutamate + H+  (cytoplasm)
   Genes: COBRAProtein184 [PROKKA_03130]

410. trans-4-Hydroxy-L-proline:NADP+ 5-oxidoreductase, EC 1.5.1.2
   NADP+ + Hydroxyproline -> NADPH + L-1-Pyrroline-3-hydroxy-5-carboxylate + H+  (cytoplasm)
   Genes: COBRAProtein293 [PROKKA_03490] or COBRAProtein292 [PROKKA_00532]

411. Dehydration of L-glutamate 5-semialdehyde
   L-Glutamate 5-semialdehyde <-> (S)-1-Pyrroline-5-carboxylate + H2O  (cytoplasm)

412. (S)-1-pyrroline-5-carboxylate:NAD+ oxidoreductase, EC 1.2.1.88
   NAD+ + (S)-1-Pyrroline-5-carboxylate + 2 H2O -> NADH + L-Glutamate + H+  (cytoplasm)
   Genes: COBRAProtein184 [PROKKA_03130]

413. (S)-1-pyrroline-5-carboxylate:NADP+ oxidoreductase, EC 1.2.1.88
   NADP+ + (S)-1-Pyrroline-5-carboxylate + 2 H2O -> NADPH + L-Glutamate + H+  (cytoplasm)
   Genes: COBRAProtein184 [PROKKA_03130]

414. L-Proline:NAD+ 5-oxidoreductase, EC 1.5.1.2
   NADH + (S)-1-Pyrroline-5-carboxylate + H+ -> L-Proline + NAD+  (cytoplasm)
   Genes: COBRAProtein293 [PROKKA_03490] or COBRAProtein292 [PROKKA_00532]

415. proline racemase, EC 5.1.1.4
   L-Proline <-> D-Proline  (cytoplasm)
   Genes: COBRAProtein294 [PROKKA_03656]

416. L-Proline:NADP+ 5-oxidoreductase, EC 1.5.1.2
   NADPH + (S)-1-Pyrroline-5-carboxylate + H+ -> NADP+ + L-Proline  (cytoplasm)
   Genes: COBRAProtein293 [PROKKA_03490] or COBRAProtein292 [PROKKA_00532]

417. 4-Carboxymuconolactone carboxy-lyase, EC 4.1.1.44
   2-Carboxy-2,5-dihydro-5-oxofuran-2-acetate -> CO2 + 2-Oxo-2,3-dihydrofuran-5-acetate  (cytoplasm)
   Genes: COBRAProtein544 [PROKKA_02217] and COBRAProtein545 [PROKKA_02746] and COBRAProtein546 [PROKKA_03705]

418. 4-carboxymethylbut-3-en-4-olide enol-lactonohydrolase, EC 3.1.1.24
   H2O + 2-Oxo-2,3-dihydrofuran-5-acetate <-> 3-Oxoadipate  (cytoplasm)
   Genes: COBRAProtein497 [PROKKA_02744] and COBRAProtein498 [PROKKA_02781]

419. (S)-5-oxo-2,5-dihydrofuran-2-acetate delta3-delat2-isomerase, EC 5.3.3.4
   (S)-5-Oxo-2,5-dihydrofuran-2-acetate <-> 2-Oxo-2,3-dihydrofuran-5-acetate  (cytoplasm)
   Genes: COBRAProtein703 [PROKKA_02786]

420. (1R,6R)-6-hydroxy-2-succinylcyclohexa-2,4-diene-1-carboxylate hydrolyase (2-succinylbenzoate-forming), EC 4.2.1.113
   (1R,6R)-6-Hydroxy-2-succinylcyclohexa-2,4-diene-1-carboxylate -> 2-Succinylbenzoate + H2O  (cytoplasm)

421. O-Succinylbenzoate:CoA ligase (AMP-forming), EC 6.2.1.26
   ATP + 2-Succinylbenzoate + CoA -> 2-Succinylbenzoyl-CoA + AMP + Diphosphate  (cytoplasm)

422. Peroxidase, EC 1.2.3.1
   2 Hydrogen peroxide -> Oxygen + 2 H2O  (cytoplasm)
   Genes: COBRAProtein163 [PROKKA_01281] or COBRAProtein474 [PROKKA_03760] or COBRAProtein473 [PROKKA_03693] or COBRAProtein472 [PROKKA_00720]

423. 3-methylbutanoyl-CoA:electron-transfer flavoprotein 2,3-oxidoreductase, EC 1.3.8.4, 1.3.8.7
   FAD + 3-Methylbutanoyl-CoA <-> 3-Methylcrotonyl-CoA + FADH2  (cytoplasm)
   Genes: COBRAProtein228 [PROKKA_01632] or COBRAProtein229 [PROKKA_03038] or COBRAProtein582 [PROKKA_03744]

424. 3-Methylcrotonoyl-CoA:carbon-dioxide ligase (ADP-forming), EC 6.4.1.4
   HCO3- + 3-Methylcrotonyl-CoA + ATP -> Orthophosphate + 3-Methylglutaconyl-CoA + ADP  (cytoplasm)
   Genes: COBRAProtein583 [PROKKA_01639] or COBRAProtein584 [PROKKA_03743]

425. (2S,3S)-3-hydroxy-2-methylbutanoyl-CoA:NAD+ oxidoreductase, EC 1.1.1.35, 1.1.1.178
   (2S,3S)-3-Hydroxy-2-methylbutanoyl-CoA + NAD+ <-> NADH + 2-Methylacetoacetyl-CoA + H+  (cytoplasm)
   Genes: COBRAProtein389 [PROKKA_02492] or COBRAProtein390 [PROKKA_03590] or COBRAProtein388 [PROKKA_00821]

426. Acetyl-CoA:propanoyl-CoA 2-C-acetyltransferase, EC 2.3.1.9, 2.3.1.16
   2-Methylacetoacetyl-CoA + CoA -> Acetyl-CoA + Propanoyl-CoA  (cytoplasm)
   Genes: COBRAProtein230 [PROKKA_00822]

427. (2S,3S)-3-Hydroxy-2-methylbutanoyl-CoA hydro-liase, EC 4.2.1.17
   (2S,3S)-3-Hydroxy-2-methylbutanoyl-CoA -> 2-Methylbut-2-enoyl-CoA + H2O  (cytoplasm)
   Genes: COBRAProtein504 [PROKKA_01638] or COBRAProtein505 [PROKKA_02023] or COBRAProtein506 [PROKKA_03089] or COBRAProtein512 [PROKKA_03742] or COBRAProtein511 [PROKKA_03728] or COBRAProtein510 [PROKKA_03721] or COBRAProtein509 [PROKKA_03672] or COBRAProtein508 [PROKKA_03671] or COBRAProtein507 [PROKKA_03338] or COBRAProtein500 [PROKKA_00204] or COBRAProtein501 [PROKKA_00568] or COBRAProtein502 [PROKKA_00996] or COBRAProtein503 [PROKKA_00997]

428. (S)-3-Hydroxyisobutyryl-CoA hydro-lyase, EC 4.2.1.17
   2-Methylprop-2-enoyl-CoA + H2O -> (S)-3-Hydroxyisobutyryl-CoA  (cytoplasm)
   Genes: COBRAProtein504 [PROKKA_01638] or COBRAProtein505 [PROKKA_02023] or COBRAProtein506 [PROKKA_03089] or COBRAProtein512 [PROKKA_03742] or COBRAProtein511 [PROKKA_03728] or COBRAProtein510 [PROKKA_03721] or COBRAProtein509 [PROKKA_03672] or COBRAProtein508 [PROKKA_03671] or COBRAProtein507 [PROKKA_03338] or COBRAProtein500 [PROKKA_00204] or COBRAProtein501 [PROKKA_00568] or COBRAProtein502 [PROKKA_00996] or COBRAProtein503 [PROKKA_00997]

429. 2-amino-4-hydroxy-6-(erythro-1,2,3-trihydroxypropyl) dihydropteridine triphosphate lyase, EC 4.2.3.12
   7,8-Dihydroneopterin 3'-triphosphate -> Triphosphate + 6-Pyruvoyltetrahydropterin  (cytoplasm)
   Genes: COBRAProtein594 [PROKKA_03091]

430. 4-(2-Aminoethyl)-1,2-benzenediol:oxygen oxidoreductase(deaminating)(flavin-containing), EC 1.4.3.4, 1.4.3.21, 1.4.9.2
   Dopamine + Oxygen + H2O <-> Hydrogen peroxide + 3,4-Dihydroxyphenylacetaldehyde + Ammonia  (cytoplasm)
   Genes: COBRAProtein448 [PROKKA_02776]

431. (2R,3S)-3-isopropylmalate:NAD+ oxidoreductase, EC 1.1.1.85
   (2R,3S)-3-Isopropylmalate + NAD+ -> NADH + (2S)-2-Isopropyl-3-oxosuccinate + H+  (cytoplasm)
   Genes: COBRAProtein601 [PROKKA_00709]

432. spontaneous, EC 1.1.1.85
   (2S)-2-Isopropyl-3-oxosuccinate -> 4-Methyl-2-oxopentanoate + CO2  (cytoplasm)

433. (R)-2,3-Dihydroxy-3-methylbutanoate hydro-lyase, EC 4.2.1.9
   (R)-2,3-Dihydroxy-3-methylbutanoate -> 3-Methyl-2-oxobutanoic acid + H2O  (cytoplasm)
   Genes: COBRAProtein602 [PROKKA_01352] or COBRAProtein603 [PROKKA_02791] or COBRAProtein604 [PROKKA_02834]

434. UDP-2,3-bis[(3R)-3-hydroxymyristoyl]-alpha-D-glucosamine 2,3-bis[(3R)-3-hydroxymyristoyl]-beta-D-glucosaminyl 1-phosphate phosphohydrolase, EC 3.6.1.54
   UDP-2,3-bis(3-hydroxytetradecanoyl)glucosamine + H2O -> UMP + Lipid X  (cytoplasm)
   Genes: COBRAProtein614 [PROKKA_02534]

435. UDP-2,3-bis(3-hydroxytetradecanoyl)glucosamine:2,3-bis-(3-hydroxytetradecanoyl)-alpha-D-glucosaminyl-1-phosphate 2,3-bis(3-hydroxytetradecanoyl)-glucosaminyltransferase, EC 2.4.1.182
   UDP-2,3-bis(3-hydroxytetradecanoyl)glucosamine + Lipid X -> UDP + Lipid A disaccharide  (cytoplasm)
   Genes: COBRAProtein620 [PROKKA_03008]

436. ATP:2,3,2',3'-tetrakis(3-hydroxytetradecanoyl)-D-glucosaminyl-beta-D-1,6-glucosaminyl-alpha-phosphate 4-O'-phosphotransferase, EC 2.7.1.130
   ATP + Lipid A disaccharide -> 2,3,2'3'-Tetrakis(3-hydroxytetradecanoyl)-D-glucosaminyl-1,6-beta-D-glucosamine 1,4'-bisphosphate + ADP  (cytoplasm)
   Genes: COBRAProtein624 [PROKKA_03101]

437. UDP-3-O-[(3R)-3-hydroxymyristoyl]-N-acetylglucosamine amidohydrolase, EC 3.5.1.108
   UDP-3-O-(3-hydroxytetradecanoyl)-N-acetylglucosamine + H2O -> Acetate + UDP-3-O-(3-hydroxytetradecanoyl)-D-glucosamine  (cytoplasm)
   Genes: COBRAProtein617 [PROKKA_01230]

438. 2-Amino-4-hydroxy-6-(erythro-1,2,3-trihydroxypropyl) dihydropteridine triphosphate phosphohydrolase (alkaline optimum), EC 3.1.3.1
   7,8-Dihydroneopterin 3'-triphosphate + 3 H2O -> 3 Orthophosphate + 2-Amino-4-hydroxy-6-(D-erythro-1,2,3-trihydroxypropyl)-7,8-dihydropteridine  (cytoplasm)
   Genes: COBRAProtein622 [PROKKA_01922]

439. 2-amino-4-hydroxy-6-(D-erythro-1,2,3-trihydroxypropyl)-7,8-dihydropteridine glycolaldehyde-lyase, EC 4.1.2.25
   2-Amino-4-hydroxy-6-(D-erythro-1,2,3-trihydroxypropyl)-7,8-dihydropteridine -> Glycolaldehyde + 2-Amino-4-hydroxy-6-hydroxymethyl-7,8-dihydropteridine  (cytoplasm)
   Genes: COBRAProtein550 [PROKKA_02499]

440. 2-amino-4-hydroxy-6-hydroxymethyl-7,8-dihydropteridine:4-aminobenzoate 2-amino-4-hydroxydihydropteridine-6-methenyltransferase, EC 2.5.1.15
   4-Aminobenzoate + 2-Amino-4-hydroxy-6-hydroxymethyl-7,8-dihydropteridine -> Dihydropteroate + H2O  (cytoplasm)
   Genes: COBRAProtein518 [PROKKA_01918] or COBRAProtein517 [PROKKA_01086]

441. ATP:2-amino-4-hydroxy-6-hydroxymethyl-7,8-dihydropteridine 6'-pyrophosphotransferase, EC 2.7.6.3
   ATP + 2-Amino-4-hydroxy-6-hydroxymethyl-7,8-dihydropteridine -> AMP + 2-Amino-7,8-dihydro-4-hydroxy-6-(diphosphooxymethyl)pteridine  (cytoplasm)
   Genes: COBRAProtein549 [PROKKA_02500] or COBRAProtein548 [PROKKA_00558]

442. 2-amino-4-hydroxy-6-hydroxymethyl-7,8-dihydropteridine-diphosphate:4-aminobenzoate 2-amino-4-hydroxydihydropteridine-6-methenyltransferase, EC 2.5.1.15
   4-Aminobenzoate + 2-Amino-7,8-dihydro-4-hydroxy-6-(diphosphooxymethyl)pteridine -> Dihydropteroate + Diphosphate  (cytoplasm)
   Genes: COBRAProtein518 [PROKKA_01918] or COBRAProtein517 [PROKKA_01086]

443. hexanoyl-CoA:electron-transfer flavoprotein 2,3-oxidoreductase, EC 1.3.3.6, 1.3.8.1, 1.3.8.7, 1.3.8.8, 1.3.99.-
   FAD + Hexanoyl-CoA <-> FADH2 + trans-Hex-2-enoyl-CoA  (cytoplasm)
   Genes: COBRAProtein282 [PROKKA_02811]

444. 3,4-dihydroxyphenylethyleneglycol:NAD+ oxidoreductase, EC 1.1.1.1
   3,4-Dihydroxyphenylethyleneglycol + NAD+ <-> NADH + 3,4-Dihydroxymandelaldehyde + H+  (cytoplasm)
   Genes: COBRAProtein166 [PROKKA_01871] or COBRAProtein167 [PROKKA_02544] or COBRAProtein168 [PROKKA_02597] or COBRAProtein169 [PROKKA_02902]

445. 5-Hydroxyindoleacetaldehyde:NAD+ oxidoreductase, EC 1.2.1.3
   NAD+ + 5-Hydroxyindoleacetaldehyde + H2O -> NADH + 5-Hydroxyindoleacetate + H+  (cytoplasm)
   Genes: COBRAProtein186 [PROKKA_02119] or COBRAProtein187 [PROKKA_02541] or COBRAProtein188 [PROKKA_03701] or COBRAProtein185 [PROKKA_00219]

446. N4-Acetylaminobutanal:NAD+ oxidoreductase, EC 1.2.1.3
   N4-Acetylaminobutanal + NAD+ + H2O <-> NADH + 4-Acetamidobutanoate + H+  (cytoplasm)
   Genes: COBRAProtein186 [PROKKA_02119] or COBRAProtein187 [PROKKA_02541] or COBRAProtein188 [PROKKA_03701] or COBRAProtein185 [PROKKA_00219]

447. 3-Hydroxy-2-methylpropanoate:NAD+ oxidoreductase, EC 1.1.1.31, 1.1.1.35
   (S)-3-Hydroxyisobutyrate + NAD+ <-> (S)-Methylmalonate semialdehyde + NADH + H+  (cytoplasm)
   Genes: COBRAProtein389 [PROKKA_02492] or COBRAProtein390 [PROKKA_03590] or COBRAProtein388 [PROKKA_00821]

448. (S)-Methylmalonate semialdehyde:NAD+ oxidoreductase (CoA-propanoylating), EC 1.2.1.27
   (S)-Methylmalonate semialdehyde + NAD+ + CoA -> NADH + Propanoyl-CoA + CO2 + H+  (cytoplasm)
   Genes: COBRAProtein183 [PROKKA_02391] or COBRAProtein182 [PROKKA_01001]

449. (R)-2,3-Dihydroxy-3-methylpentanoate hydro-lyase, EC 4.2.1.9
   (R)-2,3-Dihydroxy-3-methylpentanoate -> (S)-3-Methyl-2-oxopentanoic acid + H2O  (cytoplasm)
   Genes: COBRAProtein602 [PROKKA_01352] or COBRAProtein603 [PROKKA_02791] or COBRAProtein604 [PROKKA_02834]

450. lipid A biosynthesis (KDO)2-(lauroyl)-lipid iva acyltransferase, EC 2.3.1.-
   Lauroyl-KDO2-lipid IV(A) + Tetradecanoyl-[acp] -> Di[3-deoxy-D-manno-octulosonyl]-lipid A + Acyl-carrier protein  (cytoplasm)
   Genes: COBRAProtein651 [PROKKA_01994] or COBRAProtein650 [PROKKA_00696]

451. 6-oxohexanoate:NADP oxidoreductase, EC 1.2.1.4, 1.2.1.63
   NADP+ + H2O + Adipate semialdehyde <-> NADPH + H+ + Adipate  (cytoplasm)
   Genes: COBRAProtein652 [PROKKA_02794] and COBRAProtein653 [PROKKA_02833] and COBRAProtein654 [PROKKA_03329] and COBRAProtein655 [PROKKA_03662]

452. adenosylcobinamide kinase, EC 2.7.1.156
   ATP + Adenosyl cobinamide -> Adenosyl cobinamide phosphate + ADP  (cytoplasm)
   Genes: COBRAProtein657 [PROKKA_03019]

453. adenosylcobinamide-phosphate guanylyltransferase, EC 2.7.7.62
   Adenosyl cobinamide phosphate + GTP -> Adenosine-GDP-cobinamide + Diphosphate  (cytoplasm)
   Genes: COBRAProtein657 [PROKKA_03019]

454. Toluate + Oxygen + NADH + H+ REVERSIBLE_RXN_SIGN cis-1,2-Dihydroxy-4-methylcyclohexa-3,5-diene-1-carboxylate + NAD+ Toluate + Oxygen + NADH + H+, EC 1.14.12.-
   NADH + Oxygen + H+ + Toluate -> NAD+ + cis-1,2-Dihydroxy-4-methylcyclohexa-3,5-diene-1-carboxylate  (cytoplasm)
   Genes: COBRAProtein672 [PROKKA_03467] and COBRAProtein673 [PROKKA_03468] and COBRAProtein674 [PROKKA_03469]

455. cis-1,2-Dihydroxy-4-methylcyclohexa-3,5-diene-1-carboxylate:NAD+ oxidoreductase (decarboxylating), EC 1.3.1.67
   NAD+ + cis-1,2-Dihydroxy-4-methylcyclohexa-3,5-diene-1-carboxylate -> NADH + CO2 + H+ + 4-Methylcatechol  (cytoplasm)
   Genes: COBRAProtein209 [PROKKA_03466]

456. cis-1,2-Dihydroxy-4-methylcyclohexa-3,5-diene-1-carboxylate:NADP+ oxidoreductase (decarboxylating), EC 1.3.1.67
   NADP+ + cis-1,2-Dihydroxy-4-methylcyclohexa-3,5-diene-1-carboxylate -> NADPH + CO2 + H+ + 4-Methylcatechol  (cytoplasm)
   Genes: COBRAProtein209 [PROKKA_03466]

457. Toluate + Oxygen + NADPH + H+ REVERSIBLE_RXN_SIGN cis-1,2-Dihydroxy-4-methylcyclohexa-3,5-diene-1-carboxylate + NADP+ Toluate + Oxygen + NADPH + H+, EC 1.14.12.-
   NADPH + Oxygen + H+ + Toluate -> NADP+ + cis-1,2-Dihydroxy-4-methylcyclohexa-3,5-diene-1-carboxylate  (cytoplasm)
   Genes: COBRAProtein672 [PROKKA_03467] and COBRAProtein673 [PROKKA_03468] and COBRAProtein674 [PROKKA_03469]

458. o-Toluate + Oxygen + NADH + H+ REVERSIBLE_RXN_SIGN 1,2-Dihydroxy-6-methylcyclohexa-3,5-dienecarboxylate + NAD+ o-Toluate + Oxygen + NADH + H+, EC 1.14.12.-
   NADH + Oxygen + H+ + o-Toluate <-> NAD+ + 1,2-Dihydroxy-6-methylcyclohexa-3,5-dienecarboxylate  (cytoplasm)
   Genes: COBRAProtein672 [PROKKA_03467] and COBRAProtein673 [PROKKA_03468] and COBRAProtein674 [PROKKA_03469]

459. 1,2-Dihydroxy-6-methylcyclohexa-3,5-dienecarboxylate:NAD+ oxidoreductase (decarboxylating), EC 1.3.1.68
   NAD+ + 1,2-Dihydroxy-6-methylcyclohexa-3,5-dienecarboxylate <-> NADH + CO2 + H+ + 2,3-Dihydroxytoluene  (cytoplasm)
   Genes: COBRAProtein209 [PROKKA_03466]

460. 1,6-dihydroxy-5-methylcyclohexa-2,4-dienecarboxylate:NAD+ oxidoreductase (decarboxylating), EC 1.3.1.-
   NAD+ + 1,6-Dihydroxy-5-methylcyclohexa-2,4-dienecarboxylate <-> NADH + CO2 + H+ + 2,3-Dihydroxytoluene  (cytoplasm)
   Genes: COBRAProtein209 [PROKKA_03466]

461. cis-2-Chloro-4-carboxymethylenebut-2-en-1,4-olide + H2O REVERSIBLE_RXN_SIGN 2-Chloromaleylacetate cis-2-Chloro-4-carboxymethylenebut-2-en-1,4-olide + H2O, EC 3.1.1.45
   H2O + cis-2-Chloro-4-carboxymethylenebut-2-en-1,4-olide <-> 2-Chloromaleylacetate  (cytoplasm)
   Genes: COBRAProtein574 [PROKKA_02933]

462. all-trans-polyprenyl diphosphate:1,4-dihydroxy-2-naphthoate polyprenyltransferase, EC 2.5.1.74
   1,4-Dihydroxy-2-naphthoate + all-trans-Octaprenyl diphosphate -> 2-Demethylmenaquinone + Diphosphate + CO2  (cytoplasm)
   Genes: COBRAProtein682 [PROKKA_02200]

463. Benzoate + NADH + H+ + Oxygen REVERSIBLE_RXN_SIGN (1R,6S)-1,6-Dihydroxycyclohexa-2,4-diene-1-carboxylate + NAD+ Benzoate + NADH + H+ + Oxygen, EC 1.14.12.10
   NADH + Oxygen + Benzoate + H+ -> NAD+ + (1R,6S)-1,6-Dihydroxycyclohexa-2,4-diene-1-carboxylate  (cytoplasm)
   Genes: COBRAProtein672 [PROKKA_03467] and COBRAProtein673 [PROKKA_03468] and COBRAProtein674 [PROKKA_03469]

464. (1R,6S)-1,6-dihydroxycyclohexa-2,4-diene-1-carboxylate:NAD+ oxidoreductase (decarboxylating), EC 1.3.1.25
   NAD+ + (1R,6S)-1,6-Dihydroxycyclohexa-2,4-diene-1-carboxylate <-> Catechol + NADH + CO2 + H+  (cytoplasm)
   Genes: COBRAProtein209 [PROKKA_03466]

465. Catechol:oxygen 1,2-oxidoreductase(decyclizing), EC 1.13.11.1
   Catechol + Oxygen -> 2 H+ + cis,cis-Muconate  (cytoplasm)
   Genes: COBRAProtein210 [PROKKA_02785]

466. 2,5-Dihydro-5-oxofuran-2-acetate lyase (decyclizing), EC 5.5.1.1
   cis,cis-Muconate <-> (S)-5-Oxo-2,5-dihydrofuran-2-acetate  (cytoplasm)
   Genes: COBRAProtein675 [PROKKA_02787]

467. Benzoate + NADPH + H+ + Oxygen REVERSIBLE_RXN_SIGN (1R,6S)-1,6-Dihydroxycyclohexa-2,4-diene-1-carboxylate + NADP+ Benzoate + NADPH + H+ + Oxygen, EC 1.14.12.10
   NADPH + Oxygen + Benzoate + H+ -> NADP+ + (1R,6S)-1,6-Dihydroxycyclohexa-2,4-diene-1-carboxylate  (cytoplasm)
   Genes: COBRAProtein672 [PROKKA_03467] and COBRAProtein673 [PROKKA_03468] and COBRAProtein674 [PROKKA_03469]

468. 2-Phospho-4-(cytidine 5'-diphospho)-2-C-methyl-D-erythritol CMP-lyase (cyclizing), EC 4.6.1.12
   2-Phospho-4-(cytidine 5'-diphospho)-2-C-methyl-D-erythritol -> CMP + 2-C-Methyl-D-erythritol 2,4-cyclodiphosphate  (cytoplasm)
   Genes: COBRAProtein687 [PROKKA_02641]

469. m-Methylbenzoate + NADH + Oxygen + H+ REVERSIBLE_RXN_SIGN 1,6-Dihydroxy-5-methylcyclohexa-2,4-dienecarboxylate + NAD+ m-Methylbenzoate + NADH + Oxygen + H+, EC 1.14.12.-
   NADH + Oxygen + H+ + m-Methylbenzoate <-> NAD+ + 1,6-Dihydroxy-5-methylcyclohexa-2,4-dienecarboxylate  (cytoplasm)
   Genes: COBRAProtein672 [PROKKA_03467] and COBRAProtein673 [PROKKA_03468] and COBRAProtein674 [PROKKA_03469]

470. adenosylcobinamide kinase, EC 2.7.1.156
   Adenosyl cobinamide + GTP -> Adenosyl cobinamide phosphate + GDP  (cytoplasm)
   Genes: COBRAProtein657 [PROKKA_03019]

471. 5-hydroxyisourate amidohydrolase, EC 3.5.2.17
   H2O + 5-Hydroxyisourate <-> 5-Hydroxy-2-oxo-4-ureido-2,5-dihydro-1H-imidazole-5-carboxylate  (cytoplasm)
   Genes: COBRAProtein696 [PROKKA_01252] and COBRAProtein697 [PROKKA_02426]

472. 5-hydroxy-2-oxo-4-ureido-2,5-dihydro-1H-imidazole-5-carboxylate carboxy-lyase [(S)-allantoin-forming], EC 4.1.1.97
   5-Hydroxy-2-oxo-4-ureido-2,5-dihydro-1H-imidazole-5-carboxylate -> CO2 + (S)-Allantoin  (cytoplasm)
   Genes: COBRAProtein698 [PROKKA_01251]

473. (S)-allantoin amidohydrolase, EC 3.5.2.5
   H2O + (S)-Allantoin <-> Allantoate  (cytoplasm)
   Genes: COBRAProtein452 [PROKKA_01250]

474. Allantoate amidinohydrolase, EC 3.5.3.4
   Allantoate + H2O <-> Urea + (-)-Ureidoglycolate  (cytoplasm)
   Genes: COBRAProtein451 [PROKKA_01256]

475. Urea amidohydrolase, EC 3.5.1.5
   Urea + H2O -> 2 Ammonia + CO2  (cytoplasm)
   Genes: COBRAProtein30 [PROKKA_00276] and COBRAProtein29 [PROKKA_00275] and COBRAProtein28 [PROKKA_00274]

476. Urea:carbon-dioxide ligase (ADP-forming), EC 6.3.4.6
   HCO3- + Urea + ATP -> Orthophosphate + ADP + Urea-1-carboxylate  (cytoplasm)
   Genes: COBRAProtein204 [PROKKA_03612]

477. Urea-1-carboxylate amidohydrolase, EC 3.5.1.54
   Urea-1-carboxylate + H2O -> 2 Ammonia + 2 CO2  (cytoplasm)
   Genes: COBRAProtein1 [PROKKA_03600] or COBRAProtein2 [PROKKA_03618]

478. (S)-ureidoglycolate amidohydrolase (decarboxylating), EC 4.3.2.3
   (-)-Ureidoglycolate + H2O -> 2 Ammonia + Glyoxylate + CO2  (cytoplasm)
   Genes: COBRAProtein137 [PROKKA_01257]

479. catechol:oxygen 1,2-oxidoreductase, EC 1.13.11.1
   Oxygen + 3,4,6-Trichlorocatechol <-> 2,3,5-Trichloro-cis,cis-muconate  (cytoplasm)
   Genes: COBRAProtein210 [PROKKA_02785]

480. 4-carboxymethylenebut-2-en-4-olide lactonohydrolase, EC 3.1.1.45
   H2O + 2,5-Dichloro-carboxymethylenebut-2-en-4-olide <-> 2,5-Dichloro-4-oxohex-2-enedioate  (cytoplasm)
   Genes: COBRAProtein574 [PROKKA_02933]

481. Adipyl-CoA + FAD REVERSIBLE_RXN_SIGN 5-Carboxy-2-pentenoyl-CoA + FADH2 Adipyl-CoA + FAD, EC 1.3.99.-
   FAD + Adipyl-CoA <-> FADH2 + 5-Carboxy-2-pentenoyl-CoA  (cytoplasm)
   Genes: COBRAProtein700 [PROKKA_03718] and COBRAProtein701 [PROKKA_03729]

482. D-ribulose 5-phosphate formate-lyase (L-3,4-dihydroxybutan-2-one 4-phosphate-forming), EC 4.1.99.12
   D-Ribulose 5-phosphate -> Formate + L-3,4-Dihydroxybutan-2-one 4-phosphate  (cytoplasm)
   Genes: COBRAProtein131 [PROKKA_01287] or COBRAProtein716 [PROKKA_00372]

483. plasmenylethanolamine 2-acylhydrolase, EC 3.1.1.4
   H2O + O-1-Alk-1-enyl-2-acyl-sn-glycero-3-phosphoethanolamine <-> Carboxylate + 1-(1-Alkenyl)-sn-glycero-3-phosphoethanolamine  (cytoplasm)
   Genes: COBRAProtein307 [PROKKA_02383]

484. plasmanylcholine 2-acylhydrolase, EC 3.1.1.4
   H2O + 1-Radyl-2-acyl-sn-glycero-3-phosphocholine <-> Carboxylate + 1-Organyl-2-lyso-sn-glycero-3-phosphocholine  (cytoplasm)
   Genes: COBRAProtein307 [PROKKA_02383]

485. gamma-L-Glutamylputrescine + H2O + Oxygen REVERSIBLE_RXN_SIGN gamma-Glutamyl-gamma-aminobutyraldehyde + Ammonia + Hydrogen peroxide gamma-L-Glutamylputrescine + H2O + Oxygen, EC 1.4.3.-
   Oxygen + H2O + gamma-L-Glutamylputrescine <-> Hydrogen peroxide + Ammonia + gamma-Glutamyl-gamma-aminobutyraldehyde  (cytoplasm)
   Genes: COBRAProtein721 [PROKKA_03307]

486. 7-aminomethyl-7-carbaguanine:NADP+ oxidoreductase, EC 1.7.1.13
   2 NADP+ + 7-Aminomethyl-7-carbaguanine <-> 2 NADPH + 2 H+ + 7-Cyano-7-carbaguanine  (cytoplasm)
   Genes: COBRAProtein724 [PROKKA_02237]

487. 7-carboxy-7-carbaguanine:ammonia ligase (ADP-forming), EC 6.3.4.20
   ATP + Ammonia + 7-Carboxy-7-carbaguanine <-> Orthophosphate + ADP + H2O + 7-Cyano-7-carbaguanine  (cytoplasm)
   Genes: COBRAProtein766 [PROKKA_02029]

488. enzyme N6-(dihydrolipoyl)lysine:NAD+ oxidoreductase, EC 1.8.1.4
   NAD+ + Enzyme N6-(dihydrolipoyl)lysine -> NADH + Enzyme N6-(lipoyl)lysine + H+  (cytoplasm)
   Genes: COBRAProtein571 [PROKKA_01788] or COBRAProtein572 [PROKKA_01887] or COBRAProtein573 [PROKKA_02976]

489. 2-Oxoadipate:lipoamde 2-oxidoreductase(decarboxylating and acceptor-succinylating), EC 1.2.4.2
   2-Oxoadipate + Enzyme N6-(lipoyl)lysine -> [Dihydrolipoyllysine-residue succinyltransferase] S-glutaryldihydrolipoyllysine + CO2  (cytoplasm)
   Genes: COBRAProtein385 [PROKKA_01885]

490. 2-fluorobenzoate,NADH:oxygen oxidoreductase (1,2-hydroxylating), EC 1.14.12.10
   NADH + Oxygen + H+ + 2-Fluorobenzoate <-> NAD+ + 2-Fluorocyclohexadiene-cis,cis-1,2-diol-1-carboxylate  (cytoplasm)
   Genes: COBRAProtein672 [PROKKA_03467] and COBRAProtein673 [PROKKA_03468] and COBRAProtein674 [PROKKA_03469]

491. 3-fluorobenzoate,NADH:oxygen oxidoreductase (1,2-hydroxylating), EC 1.14.12.10
   NADH + Oxygen + H+ + 3-Fluorobenzoate <-> NAD+ + 5-Fluorocyclohexadiene-cis,cis-1,2-diol-1-carboxylate  (cytoplasm)
   Genes: COBRAProtein672 [PROKKA_03467] and COBRAProtein673 [PROKKA_03468] and COBRAProtein674 [PROKKA_03469]

492. 5-Fluorocyclohexadiene-cis,cis-1,2-diol-1-carboxylate:NAD+oxidoreductase (decarboxylating), EC 1.3.1.25
   NAD+ + 5-Fluorocyclohexadiene-cis,cis-1,2-diol-1-carboxylate <-> NADH + CO2 + H+ + 4-Fluorocatechol  (cytoplasm)
   Genes: COBRAProtein209 [PROKKA_03466]

493. 4-fluorocyclohexadiene-cis,cis-1,2-diol-1-carboxylate:NAD+oxidoreductase (decarboxylating), EC 1.3.1.25
   NAD+ + 4-Fluorocyclohexadiene-cis,cis-1,2-diol-1-carboxylate <-> NADH + CO2 + H+ + 4-Fluorocatechol  (cytoplasm)
   Genes: COBRAProtein209 [PROKKA_03466]

494. 4-fluorocatechol:oxygen 1,2-oxidoreductase, EC 1.13.11.1
   Oxygen + 4-Fluorocatechol <-> 3-Fluoro-cis,cis-muconate  (cytoplasm)
   Genes: COBRAProtein210 [PROKKA_02785]

495. 4-fluoromuconolactone lyase (decyclizing), EC 5.5.1.1
   3-Fluoro-cis,cis-muconate <-> 4-Fluoromuconolactone  (cytoplasm)
   Genes: COBRAProtein675 [PROKKA_02787]

496. 4-fluoromuconolactone lactonohydrolase, EC 3.1.1.45
   H2O + 4-Fluoromuconolactone <-> 2-Maleylacetate + Hydrofluoric acid  (cytoplasm)
   Genes: COBRAProtein574 [PROKKA_02933]

497. 4-fluorobenzoate,NADH:oxygen oxidoreductase (1,2-hydroxylating), EC 1.14.12.10
   NADH + Oxygen + H+ + 4-Fluorobenzoate <-> NAD+ + 4-Fluorocyclohexadiene-cis,cis-1,2-diol-1-carboxylate  (cytoplasm)
   Genes: COBRAProtein672 [PROKKA_03467] and COBRAProtein673 [PROKKA_03468] and COBRAProtein674 [PROKKA_03469]

498. isopentenyl-diphosphate:NAD+ oxidoreductase, EC 1.17.1.2
   NADH + 1-Hydroxy-2-methyl-2-butenyl 4-diphosphate + H+ -> NAD+ + Isopentenyl diphosphate  (cytoplasm)
   Genes: COBRAProtein732 [PROKKA_01473]

499. Dimethylallyl-diphosphate:isopentenyl-diphosphate dimethylallyltranstransferase, EC 2.5.1.1
   Dimethylallyl diphosphate + Isopentenyl diphosphate -> Geranyl diphosphate + Diphosphate  (cytoplasm)
   Genes: COBRAProtein352 [PROKKA_01832]

500. Geranyl-diphosphate:isopentenyl-diphosphate geranyltrans-transferase, EC 2.5.1.10
   Geranyl diphosphate + Isopentenyl diphosphate -> Diphosphate + trans,trans-Farnesyl diphosphate  (cytoplasm)
   Genes: COBRAProtein352 [PROKKA_01832]

501. Choline:NADH oxidoreductase, EC 1.1.1.1
   NAD+ + Choline -> NADH + Betaine aldehyde + H+  (cytoplasm)
   Genes: COBRAProtein736 [PROKKA_01337] or COBRAProtein735 [PROKKA_00692]

502. Glycine betaine:NAD+ oxidoreductase, EC 1.2.1.8
   Betaine aldehyde + NAD+ + H2O -> NADH + Betaine + 2 H+  (cytoplasm)
   Genes: COBRAProtein470 [PROKKA_00190] or COBRAProtein84 [PROKKA_03312]

503. p-Cumic alcohol:NADP+ oxidoreductase, EC 1.2.1.8
   NADP+ + Betaine aldehyde + H2O -> NADPH + Betaine + 2 H+  (cytoplasm)
   Genes: COBRAProtein84 [PROKKA_03312]

504. 3-hydroxypropionate:NADP+ oxidoreductase, EC 1.1.1.298, 1.1.1.-
   NADP+ + 3-Hydroxypropanoate <-> 3-Oxopropanoate + NADPH + H+  (cytoplasm)
   Genes: COBRAProtein745 [PROKKA_02055]

505. 3-Oxopropanoate:NAD+ oxidoreductase (decarboxylating, CoA-acetylating), EC 1.2.1.18, 1.2.1.27
   3-Oxopropanoate + NAD+ + CoA -> Acetyl-CoA + NADH + CO2 + H+  (cytoplasm)
   Genes: COBRAProtein183 [PROKKA_02391] or COBRAProtein182 [PROKKA_01001]

506. pimeloyl-[acyl-carrier protein]-methyl-ester hydrolase, EC 3.1.1.85
   H2O + Pimeloyl-[acyl-carrier protein] methyl ester <-> Methanol + Pimeloyl-[acyl-carrier protein]  (cytoplasm)
   Genes: COBRAProtein755 [PROKKA_00390]

507. methanol:hydrogen-peroxide oxidoreductase, EC 1.11.1.6, 1.11.1.7, 1.11.1.21
   Hydrogen peroxide + Methanol -> 2 H2O + Formaldehyde  (cytoplasm)
   Genes: COBRAProtein163 [PROKKA_01281]

508. 6-carboxy-5,6,7,8-tetrahydropterin ammonia-lyase, EC 4.3.99.3
   6-Carboxy-5,6,7,8-tetrahydropterin <-> Ammonia + 7-Carboxy-7-carbaguanine  (cytoplasm)
   Genes: COBRAProtein767 [PROKKA_02030]

509. Citrate permease, EC 6.3.1.17
   External Citrate [extracellular] -> Citrate [cytoplasm]

Subsystem: Metabolic pathways